Pathway: Fatty acid degradation - Pseudomonas aeruginosa YL84
KEGG pathway paeg00071
Organism: Pseudomonas aeruginosa YL84 (Prokaryotes > Bacteria > other Gammaproteobacteria > Pseudomonas)
The steps and any description are KEGG's general ones. This genome's genes are matched to them by orthology.
Class: Metabolism > Lipid metabolism

[beta-Oxidation (module M00087, complete in this genome)]
1. Palmitoyl-CoA => trans-Hexadec-2-enoyl-CoA. Palmitoyl-CoA + FAD <=> trans-Hexadec-2-enoyl-CoA + FADH2 (R01279, EC 1.3.8.7, 1.3.8.8, 1.3.99.-). Catalysed by acyl-CoA dehydrogenase: AI22_21035, AI22_11895, AI22_15635, AI22_06910, AI22_19175, AI22_06990; long-chain-acyl-CoA dehydrogenase: AI22_13995, AI22_09975; acyl-CoA dehydrogenase: AI22_22475.
2. trans-Hexadec-2-enoyl-CoA <=> (S)-3-Hydroxyhexadecanoyl-CoA. (S)-3-Hydroxyhexadecanoyl-CoA <=> trans-Hexadec-2-enoyl-CoA + H2O (R04738, EC 4.2.1.17). Catalysed by enoyl-CoA hydratase: AI22_16110, AI22_26450; 3-hydroxyacyl-CoA dehydrogenase / enoyl-CoA hydratase / 3-hydroxybutyryl-CoA epimerase: AI22_16670; 3-hydroxyacyl-CoA dehydrogenase / enoyl-CoA hydratase / 3-hydroxybutyryl-CoA epimerase / enoyl-CoA isomerase: fadB (AI22_23550).
3. (S)-3-Hydroxyhexadecanoyl-CoA <=> 3-Oxopalmitoyl-CoA. (S)-3-Hydroxyhexadecanoyl-CoA + NAD+ <=> 3-Oxopalmitoyl-CoA + NADH + H+ (R04737, EC 1.1.1.35). Catalysed by 3-hydroxyacyl-CoA dehydrogenase / enoyl-CoA hydratase / 3-hydroxybutyryl-CoA epimerase: AI22_16670; 3-hydroxyacyl-CoA dehydrogenase / enoyl-CoA hydratase / 3-hydroxybutyryl-CoA epimerase / enoyl-CoA isomerase: fadB.
4. 3-Oxopalmitoyl-CoA <=> Tetradecanoyl-CoA + Acetyl-CoA. Tetradecanoyl-CoA + Acetyl-CoA <=> CoA + 3-Oxopalmitoyl-CoA (R03991, EC 2.3.1.16). Catalysed by acetyl-CoA acyltransferase: fadA (AI22_23545), AI22_25855, AI22_23170.
5. Tetradecanoyl-CoA => trans-Tetradec-2-enoyl-CoA. Tetradecanoyl-CoA + FAD <=> trans-Tetradec-2-enoyl-CoA + FADH2 (R03990, EC 1.3.8.7, 1.3.8.8, 1.3.99.-). Catalysed by acyl-CoA dehydrogenase: AI22_21035, AI22_11895, AI22_15635, AI22_06910, AI22_19175, AI22_06990; long-chain-acyl-CoA dehydrogenase: AI22_13995, AI22_09975; acyl-CoA dehydrogenase: AI22_22475.
6. trans-Tetradec-2-enoyl-CoA <=> (S)-3-Hydroxytetradecanoyl-CoA. (S)-3-Hydroxytetradecanoyl-CoA <=> trans-Tetradec-2-enoyl-CoA + H2O (R04740, EC 4.2.1.17). Catalysed by enoyl-CoA hydratase: AI22_16110, AI22_26450; 3-hydroxyacyl-CoA dehydrogenase / enoyl-CoA hydratase / 3-hydroxybutyryl-CoA epimerase: AI22_16670; 3-hydroxyacyl-CoA dehydrogenase / enoyl-CoA hydratase / 3-hydroxybutyryl-CoA epimerase / enoyl-CoA isomerase: fadB.
7. (S)-3-Hydroxytetradecanoyl-CoA <=> 3-Oxotetradecanoyl-CoA. (S)-3-Hydroxytetradecanoyl-CoA + NAD+ <=> 3-Oxotetradecanoyl-CoA + NADH (R04739, EC 1.1.1.35). Catalysed by 3-hydroxyacyl-CoA dehydrogenase / enoyl-CoA hydratase / 3-hydroxybutyryl-CoA epimerase: AI22_16670; 3-hydroxyacyl-CoA dehydrogenase / enoyl-CoA hydratase / 3-hydroxybutyryl-CoA epimerase / enoyl-CoA isomerase: fadB.
8. 3-Oxotetradecanoyl-CoA <=> Lauroyl-CoA + Acetyl-CoA. Lauroyl-CoA + Acetyl-CoA <=> CoA + 3-Oxotetradecanoyl-CoA (R03858, EC 2.3.1.16). Catalysed by acetyl-CoA acyltransferase: fadA, AI22_25855, AI22_23170.
9. Lauroyl-CoA => 2-trans-Dodecenoyl-CoA. Lauroyl-CoA + FAD <=> 2-trans-Dodecenoyl-CoA + FADH2 (R03857, EC 1.3.8.7, 1.3.8.8, 1.3.99.-). Catalysed by acyl-CoA dehydrogenase: AI22_21035, AI22_11895, AI22_15635, AI22_06910, AI22_19175, AI22_06990; long-chain-acyl-CoA dehydrogenase: AI22_13995, AI22_09975; acyl-CoA dehydrogenase: AI22_22475.
10. 2-trans-Dodecenoyl-CoA <=> (S)-3-Hydroxydodecanoyl-CoA. (S)-3-Hydroxydodecanoyl-CoA <=> 2-trans-Dodecenoyl-CoA + H2O (R04170, EC 4.2.1.17). Catalysed by enoyl-CoA hydratase: AI22_16110, AI22_26450; 3-hydroxyacyl-CoA dehydrogenase / enoyl-CoA hydratase / 3-hydroxybutyryl-CoA epimerase: AI22_16670; 3-hydroxyacyl-CoA dehydrogenase / enoyl-CoA hydratase / 3-hydroxybutyryl-CoA epimerase / enoyl-CoA isomerase: fadB.
11. (S)-3-Hydroxydodecanoyl-CoA <=> 3-Oxododecanoyl-CoA. (S)-3-Hydroxydodecanoyl-CoA + NAD+ <=> 3-Oxododecanoyl-CoA + NADH + H+ (R04741, EC 1.1.1.35). Catalysed by 3-hydroxyacyl-CoA dehydrogenase / enoyl-CoA hydratase / 3-hydroxybutyryl-CoA epimerase: AI22_16670; 3-hydroxyacyl-CoA dehydrogenase / enoyl-CoA hydratase / 3-hydroxybutyryl-CoA epimerase / enoyl-CoA isomerase: fadB.
12. 3-Oxododecanoyl-CoA <=> Decanoyl-CoA + Acetyl-CoA. Decanoyl-CoA + Acetyl-CoA <=> CoA + 3-Oxododecanoyl-CoA (R04742, EC 2.3.1.16). Catalysed by acetyl-CoA acyltransferase: fadA, AI22_25855, AI22_23170.
13. Decanoyl-CoA => trans-Dec-2-enoyl-CoA. Decanoyl-CoA + FAD <=> trans-Dec-2-enoyl-CoA + FADH2 (R04754, EC 1.3.8.7, 1.3.8.8, 1.3.99.-). Catalysed by acyl-CoA dehydrogenase: AI22_21035, AI22_11895, AI22_15635, AI22_06910, AI22_19175, AI22_06990; long-chain-acyl-CoA dehydrogenase: AI22_13995, AI22_09975; acyl-CoA dehydrogenase: AI22_22475.
14. trans-Dec-2-enoyl-CoA <=> (S)-Hydroxydecanoyl-CoA. (S)-Hydroxydecanoyl-CoA <=> trans-Dec-2-enoyl-CoA + H2O (R04744, EC 4.2.1.17). Catalysed by enoyl-CoA hydratase: AI22_16110, AI22_26450; 3-hydroxyacyl-CoA dehydrogenase / enoyl-CoA hydratase / 3-hydroxybutyryl-CoA epimerase: AI22_16670; 3-hydroxyacyl-CoA dehydrogenase / enoyl-CoA hydratase / 3-hydroxybutyryl-CoA epimerase / enoyl-CoA isomerase: fadB.
15. (S)-Hydroxydecanoyl-CoA <=> 3-Oxodecanoyl-CoA. Reaction R04743. No gene is listed for this step.
16. 3-Oxodecanoyl-CoA <=> Octanoyl-CoA + Acetyl-CoA. Octanoyl-CoA + Acetyl-CoA <=> CoA + 3-Oxodecanoyl-CoA (R03778, EC 2.3.1.16). Catalysed by acetyl-CoA acyltransferase: fadA, AI22_25855, AI22_23170.
17. Octanoyl-CoA => trans-Oct-2-enoyl-CoA. Octanoyl-CoA + FAD <=> trans-Oct-2-enoyl-CoA + FADH2 (R03777, EC 1.3.8.7, 1.3.8.8, 1.3.99.-). Catalysed by acyl-CoA dehydrogenase: AI22_21035, AI22_11895, AI22_15635, AI22_06910, AI22_19175, AI22_06990; long-chain-acyl-CoA dehydrogenase: AI22_13995, AI22_09975; acyl-CoA dehydrogenase: AI22_22475.
18. trans-Oct-2-enoyl-CoA <=> (S)-3-Hydroxyoctanoyl-CoA. (S)-3-Hydroxyoctanoyl-CoA <=> trans-Oct-2-enoyl-CoA + H2O (R04746, EC 4.2.1.17). Catalysed by enoyl-CoA hydratase: AI22_16110, AI22_26450; 3-hydroxyacyl-CoA dehydrogenase / enoyl-CoA hydratase / 3-hydroxybutyryl-CoA epimerase: AI22_16670; 3-hydroxyacyl-CoA dehydrogenase / enoyl-CoA hydratase / 3-hydroxybutyryl-CoA epimerase / enoyl-CoA isomerase: fadB.
19. (S)-3-Hydroxyoctanoyl-CoA <=> 3-Oxooctanoyl-CoA. (S)-3-Hydroxyoctanoyl-CoA + NAD+ <=> 3-Oxooctanoyl-CoA + NADH + H+ (R04745, EC 1.1.1.35). Catalysed by 3-hydroxyacyl-CoA dehydrogenase / enoyl-CoA hydratase / 3-hydroxybutyryl-CoA epimerase: AI22_16670; 3-hydroxyacyl-CoA dehydrogenase / enoyl-CoA hydratase / 3-hydroxybutyryl-CoA epimerase / enoyl-CoA isomerase: fadB.
20. 3-Oxooctanoyl-CoA <=> Hexanoyl-CoA + Acetyl-CoA. Hexanoyl-CoA + Acetyl-CoA <=> CoA + 3-Oxooctanoyl-CoA (R04747, EC 2.3.1.16). Catalysed by acetyl-CoA acyltransferase: fadA, AI22_25855, AI22_23170.
21. Hexanoyl-CoA => trans-Hex-2-enoyl-CoA. Hexanoyl-CoA + FAD <=> trans-Hex-2-enoyl-CoA + FADH2 (R04751, EC 1.3.8.1, 1.3.8.7, 1.3.8.8, 1.3.99.-). Catalysed by butyryl-CoA dehydrogenase: AI22_21045; acyl-CoA dehydrogenase: AI22_21035, AI22_11895, AI22_15635, AI22_06910, AI22_19175, AI22_06990; long-chain-acyl-CoA dehydrogenase: AI22_13995, AI22_09975; acyl-CoA dehydrogenase: AI22_22475.
22. trans-Hex-2-enoyl-CoA <=> (S)-Hydroxyhexanoyl-CoA. (S)-Hydroxyhexanoyl-CoA <=> trans-Hex-2-enoyl-CoA + H2O (R04749, EC 4.2.1.17). Catalysed by enoyl-CoA hydratase: AI22_16110, AI22_26450; 3-hydroxyacyl-CoA dehydrogenase / enoyl-CoA hydratase / 3-hydroxybutyryl-CoA epimerase: AI22_16670; 3-hydroxyacyl-CoA dehydrogenase / enoyl-CoA hydratase / 3-hydroxybutyryl-CoA epimerase / enoyl-CoA isomerase: fadB.
23. (S)-Hydroxyhexanoyl-CoA <=> 3-Oxohexanoyl-CoA. (S)-Hydroxyhexanoyl-CoA + NAD+ <=> 3-Oxohexanoyl-CoA + NADH + H+ (R04748, EC 1.1.1.35). Catalysed by 3-hydroxyacyl-CoA dehydrogenase / enoyl-CoA hydratase / 3-hydroxybutyryl-CoA epimerase: AI22_16670; 3-hydroxyacyl-CoA dehydrogenase / enoyl-CoA hydratase / 3-hydroxybutyryl-CoA epimerase / enoyl-CoA isomerase: fadB.
24. 3-Oxohexanoyl-CoA <=> Butanoyl-CoA + Acetyl-CoA. Acetyl-CoA + Butanoyl-CoA <=> CoA + 3-Oxohexanoyl-CoA (R01177, EC 2.3.1.16, 2.3.1.9). Catalysed by acetyl-CoA C-acetyltransferase: AI22_07990, AI22_16665, AI22_18085, AI22_28410, AI22_21050; acetyl-CoA acyltransferase: fadA, AI22_25855, AI22_23170.
25. Butanoyl-CoA => Crotonoyl-CoA. Butanoyl-CoA + FAD <=> FADH2 + Crotonoyl-CoA (R01175, EC 1.3.8.1, 1.3.8.7, 1.3.99.-). Catalysed by butyryl-CoA dehydrogenase: AI22_21045; acyl-CoA dehydrogenase: AI22_21035, AI22_11895, AI22_15635, AI22_06910, AI22_19175, AI22_06990; acyl-CoA dehydrogenase: AI22_22475.
26. Crotonoyl-CoA <=> (S)-3-Hydroxybutanoyl-CoA. (S)-3-Hydroxybutanoyl-CoA <=> Crotonoyl-CoA + H2O (R03026, EC 4.2.1.17). Catalysed by enoyl-CoA hydratase: AI22_16110, AI22_26450; 3-hydroxyacyl-CoA dehydrogenase / enoyl-CoA hydratase / 3-hydroxybutyryl-CoA epimerase: AI22_16670; 3-hydroxyacyl-CoA dehydrogenase / enoyl-CoA hydratase / 3-hydroxybutyryl-CoA epimerase / enoyl-CoA isomerase: fadB.
27. (S)-3-Hydroxybutanoyl-CoA <=> Acetoacetyl-CoA. (S)-3-Hydroxybutanoyl-CoA + NAD+ <=> Acetoacetyl-CoA + NADH + H+ (R01975, EC 1.1.1.35). Catalysed by 3-hydroxyacyl-CoA dehydrogenase / enoyl-CoA hydratase / 3-hydroxybutyryl-CoA epimerase: AI22_16670; 3-hydroxyacyl-CoA dehydrogenase / enoyl-CoA hydratase / 3-hydroxybutyryl-CoA epimerase / enoyl-CoA isomerase: fadB.
28. Acetoacetyl-CoA <=> Acetyl-CoA. 2 Acetyl-CoA <=> CoA + Acetoacetyl-CoA (R00238, EC 2.3.1.16, 2.3.1.9). Catalysed by acetyl-CoA C-acetyltransferase: AI22_07990, AI22_16665, AI22_18085, AI22_28410, AI22_21050; acetyl-CoA acyltransferase: fadA, AI22_25855, AI22_23170.

[Further reactions]
* Hexadecanoic acid <=> Palmitoyl-CoA. ATP + Hexadecanoic acid + CoA <=> AMP + Palmitoyl-CoA + Diphosphate (R01280, EC 6.2.1.3). Catalysed by long-chain-fatty-acid---CoA ligase: AI22_25020, AI22_25025, AI22_16050.
* (S)-3-Hydroxybutanoyl-CoA <=> (R)-3-Hydroxybutanoyl-CoA (R03276, EC 5.1.2.3). Catalysed by 3-hydroxyacyl-CoA dehydrogenase / enoyl-CoA hydratase / 3-hydroxybutyryl-CoA epimerase: AI22_16670; 3-hydroxyacyl-CoA dehydrogenase / enoyl-CoA hydratase / 3-hydroxybutyryl-CoA epimerase / enoyl-CoA isomerase: fadB.
* Glutaryl-CoA => Crotonoyl-CoA. Glutaryl-CoA + FAD <=> FADH2 + Crotonoyl-CoA + CO2 (R02487, EC 1.3.8.6). Catalysed by glutaryl-CoA dehydrogenase: AI22_01645.
* cis,cis-3,6-Dodecadienoyl-CoA <=> trans,cis-Lauro-2,6-dienoyl-CoA (R04756, EC 5.3.3.8). Catalysed by 3-hydroxyacyl-CoA dehydrogenase / enoyl-CoA hydratase / 3-hydroxybutyryl-CoA epimerase / enoyl-CoA isomerase: fadB.
* Primary alcohol <=> Aldehyde. Primary alcohol + NAD+ <=> Aldehyde + NADH + H+ (R00623, EC 1.1.1.1). Catalysed by S-(hydroxymethyl)glutathione dehydrogenase / alcohol dehydrogenase: AI22_26640; alcohol dehydrogenase, propanol-preferring: AI22_04670.
* Aldehyde <=> Fatty acid. Aldehyde + NAD+ + H2O <=> Fatty acid + NADH + H+ (R00631, EC 1.2.1.3). Catalysed by aldehyde dehydrogenase (NAD+): AI22_07400.
* Fatty acid => omega-Hydroxy fatty acid. Fatty acid + Oxygen + 2 Reduced rubredoxin + 2 H+ <=> omega-Hydroxy fatty acid + 2 Oxidized rubredoxin + H2O (R01347, EC 1.14.15.3). Catalysed by alkane 1-monooxygenase: AI22_21160, AI22_15585.
* Oxidized rubredoxin => Reduced rubredoxin. 2 Reduced rubredoxin + NAD+ + H+ <=> 2 Oxidized rubredoxin + NADH (R02000, EC 1.18.1.1). Catalysed by rubredoxin---NAD+ reductase: AI22_05090.
* Reduced rubredoxin + Alkane => Primary alcohol + Oxidized rubredoxin. Alkane + 2 Reduced rubredoxin + Oxygen + 2 H+ <=> 2 Oxidized rubredoxin + Primary alcohol + H2O (R02281, EC 1.14.15.3). Catalysed by alkane 1-monooxygenase: AI22_21160, AI22_15585.

[Modules complete in this genome]
* beta-Oxidation, acyl-CoA synthesis (M00086)
* beta-Oxidation (M00087)
